AGORA2 Clostridium botulinum CB11 1 1: Reactions with no subsystem
Organism: Clostridium botulinum CB11 1 1
8 reactions and 13 genes.

1. ATP synthase (four protons for one ATP) (ATPS4), EC 3.6.3.14
   ADP [cytosol] + 4 H+ [extracellular space] + phosphate [cytosol] → ATP [cytosol] + H2O [cytosol] + 3 H+ [cytosol]
   Genes: H350_RS0105605 and unknown gene and H350_RS0105640 and unknown gene and H350_RS0105620 and H350_RS0105615 and unknown gene and (H350_RS0105600 or WP_003371522.1) and H350_RS0105610

2. flavin reductase (NAD) (FLVRx), EC 1.5.1.36, 1.5.1.41
   H+ + NADH + Riboflavin → NAD+ + Reduced riboflavin  (cytosol)
   Genes: H350_RS0109765

3. hydrogen:ferredoxin oxidoreductase (HYD4), EC 1.12.7.2
   Reduced ferredoxin → Oxidized ferredoxin + Hydrogen  (cytosol)

4. NADH dehydrogenase (menaquinone-8 & 0 protons) (NADH10), EC 1.6.5.3
   H+ + Menaquinone 8 + NADH → Menaquinol 8 + NAD+  (cytosol)
   Genes: H350_RS0109945 or WP_017825555.1 or WP_017825554.1

5. NADH dehydrogenase (ubiquinone-8 ) (NADH5), EC 1.6.5.3
   H+ + NADH + Ubiquinone-8 → NAD+ + Ubiquinol-8  (cytosol)
   Genes: WP_017825555.1 or WP_017825554.1 or H350_RS0109945

6. NADH dehydrogenase (demethylmenaquinone-8 & 0 protons) (NADH9), EC 1.6.5.3
   2-Demethylmenaquinone 8 + H+ + NADH → 2-Demethylmenaquinol 8 + NAD+  (cytosol)
   Genes: H350_RS0109945 or WP_017825554.1 or WP_017825555.1

7. sn-glycerol 3-phosphate:quinone oxidoreductase (SNG3PQOR)
   Glycerol 3-phosphate + Chinone ⇌ Dihydroxyacetone phosphate + Hydroquinone  (cytosol)
   Genes: H350_RS0100890 or H350_RS0116970

8. bio1
   0.0030965 10-Formyltetrahydrofolate + 0.0030965 2-Demethylmenaquinone 8 + 0.0030965 5-Methyltetrahydrofolate + 0.0030965 acyl carrier protein + 0.025011 Peptidoglycan polymer (n subunits) + 0.0030965 Adenosylcobalamin + 0.42793 L-alanine + 0.0030965 S-Adenosyl-L-methionine + 0.2467 L-arginine + 0.20083 L-asparagine + 0.20083 L-aspartate + 40.1102 ATP + 0.0030965 calcium(2+) + 0.0030965 Chloride + 0.010648 cardiolipin (tetraoctadecanoyl, n-C18:0) + 0.010648 cardiolipin (14-methyl-hexadecanoyl, anteiso-C17) + 0.010648 cardiolipin (15-methyl-hexadecanoyl, iso-C17) + 0.0030965 CoA + 0.0030965 Co2+ + 0.084104 CTP + 0.0030965 Cu2+ + 0.076147 L-cysteine + 0.023364 dATP + 0.0086853 dCTP + 0.0086853 dGTP + DNA replication + 0.023364 dTTP + 0.0030965 FAD + 0.0030965 Fe2+ + 0.0030965 Fe3+ + 0.21909 L-glutamine + 0.21909 L-glutamate + 0.50987 Glycine + 0.001806 glycerol teichoic acid (n=45), linked, unsubstituted + 0.001806 glycerol teichoic acid (n=45), linked, D-ala substituted + 0.001806 glycerol teichoic acid (n=45), linked, glucose substituted + 0.0030965 Reduced glutathione + 0.13541 GTP + 35.5403 H2O + 0.079264 L-histidine + 0.2418 L-isoleucine + 0.0030965 potassium + 0.37539 L-leucine + 0.28544 L-lysine + 0.1278 L-methionine + 0.0030965 magnesium + 0.0030965 Mn2+ + 0.0030965 Menaquinone 8 + 0.0030965 NAD+ + 0.0030965 NADP+ + 0.010648 phosphatidylethanolamine (dioctadecanoyl, n-C18:0) + 0.010648 Phosphatidylethanolamine (14-methyl-hexadecanoyl, anteiso-C17) + 0.010648 Phosphatidylethanolamine (15-methyl-hexadecanoyl, iso-C17) + 0.010648 Phosphatidylglycerol (dioctadecanoyl, n-C18:0) + 0.010648 Phosphatidylglycerol (14-methyl-hexadecanoyl, anteiso-C17) + 0.010648 Phosphatidylglycerol (15-methyl-hexadecanoyl, iso-C17) + 0.15452 L-phenylalanine + 0.0030965 Protoheme + 0.18435 L-proline + Protein biosynthesis + 0.0030965 Putrescine + 0.0030965 Pyridoxal 5-phosphate + 0.0030965 Ubiquinone-8 + 0.0030965 Riboflavin + RNA transcription + 0.17946 L-serine + 0.0030965 Siroheme + 0.0030965 sulfate + 0.0030965 Spermidine + 0.001885 minor teichoic acid (acetylgalactosamine glucose phosphate, n=30) + 0.001806 teichuronic acid (GlcA + GalNac, 45 repeating unit) + 0.0030965 5,6,7,8-Tetrahydrofolate + 0.0030965 Thiamine diphosphate + 0.21107 L-threonine + 0.047202 L-tryptophan + 0.12068 L-tyrosine + 0.025011 Undecaprenyl diphosphate + 0.001806 UDP-D-glucuronate + 0.090832 UTP + 0.35223 L-valine + 0.0030965 Zinc → 0.025011 Peptidoglycan polymer (n-1 subunits) + 40 ADP + 0.0030965 apoprotein + Produced biomass + 0.0030965 Cobinamide + 0.0030965 5,6-Dimethylbenzimidazole + 40 H+ + 39.9969 phosphate + 0.48462 Diphosphate  (cytosol)